# Cardiolipin Biosynthesis CL(10:0/19:iso/10:0/19:iso) (SMP0675930)

Organism: Vibrio fischeri
Category: Metabolite Pathway / Metabolic
Propagated by homology from SMP0631264

## Description
Phospholipids are membrane components in E. coli. The major phospholipids of E. coli are phosphatidylethanolamine, phosphatidylglycerol, and cardiolipin. All phospholipids contain sn-glycerol-3-phosphate esterified with fatty acids at the sn-1 and sn-2 positions. The reaction starts from a glycerone phosphate (dihydroxyacetone phosphate) produced in glycolysis. The glycerone phosphate is transformed into an sn-glycerol 3-phosphate (glycerol 3 phosphate) by NADPH-driven glycerol-3-phosphate dehydrogenase. sn-Glycerol 3-phosphate is transformed to a 1-acyl-sn-glycerol 3-phosphate (lysophosphatidic acid). This can be achieved by an sn-glycerol-3-phosphate acyltransferase that interacts either with a long-chain acyl-CoA or with an acyl-[acp]. The 1-acyl-sn-glycerol 3-phosphate is transformed into a 1,2-diacyl-sn-glycerol 3-phosphate (phosphatidic acid) through a 1-acylglycerol-3-phosphate O-acyltransferase. This compound is then converted into a CPD-diacylglycerol through a CTP phosphatidate cytididyltransferase. CPD-diacylglycerol can be transformed either into an L-1-phosphatidylserine or an L-1-phosphatidylglycerol-phosphate through a phosphatidylserine synthase or a phosphatidylglycerophosphate synthase, respectively. The L-1-phosphatidylserine transforms into L-1-phosphatidylethanolamine through a phosphatidylserine decarboxylase. On the other hand, L-1-phosphatidylglycerol-phosphate gets transformed into an L-1-phosphatidyl-glycerol through a phosphatidylglycerophosphatase. These 2 products combine to produce a cardiolipin and an ethanolamine. The L-1 phosphatidyl-glycerol can also interact with cardiolipin synthase resulting in a glycerol and a cardiolipin.